One subsystem of Path2Models BMID000000141440, a genome-scale metabolic model of Archaeoglobus profundus (strain DSM 5631 / JCM 9629 / NBRC 100127 / Av18): 14 reactions and 16 genes.
The model assigns no subsystems; reactions are grouped by the KEGG pathway of their KEGG reaction, so a group may be only a fragment of its pathway. Arrows are two-way because the pipeline did not curate directions.

1. GTP 7,8-8,9-dihydrolase (diphosphate-forming), EC 3.5.4.25
   3 H2O + GTP <-> 2 H(+) + diphosphate(3-) + formate + 2,5-diamino-4-hydroxy-6-(5-phosphonatoribosylamino)pyrimidine(3-)  (intracellular)
   Genes: ribA or MetaCyc_GJI1_1179_MONOMER
   KEGG R00425

2. 2,5-diamino-6-(5-phospho-D-ribitylamino)pyrimidin-4(3H)-one:NAD+ 1'-oxidoreductase, EC 1.1.1.302
   H(+) + NADH(2-) + 2,5-diamino-4-hydroxy-6-(5-phosphonatoribosylamino)pyrimidine(3-) <-> 2,5-diamino-6-(1-D-ribitylamino)pyrimidin-4(3H)-one 5'-phosphate + NAD(+)  (intracellular)
   Genes: ARCPR_RS05285
   KEGG R09375

3. 2,5-diamino-6-(5-phospho-D-ribitylamino)pyrimidin-4(3H)-one:NADP+ 1'-oxidoreductase, EC 1.1.1.302
   H(+) + NADPH + 2,5-diamino-4-hydroxy-6-(5-phosphonatoribosylamino)pyrimidine(3-) <-> 2,5-diamino-6-(1-D-ribitylamino)pyrimidin-4(3H)-one 5'-phosphate + NADP(+)  (intracellular)
   Genes: ARCPR_RS05285
   KEGG R09376

4. 5-amino-6-(5-phosphoribitylamino)uracil:NADP+ 1'-oxidoreductase, EC 1.1.1.193
   H(+) + 5-amino-6-(5-phospho-D-ribosylamino)uracil + NADPH <-> 5-amino-6-(5-phospho-D-ribitylamino)uracil + NADP(+)  (intracellular)
   Genes: MetaCyc_GJI1_1087_MONOMER
   KEGG R03458

5. R07280, EC 3.1.3.-
   5-amino-6-(D-ribitylamino)uracil + phosphate <-> 5-amino-6-(5-phospho-D-ribitylamino)uracil + H2O  (intracellular)
   KEGG R07280

6. FMNH2:NADP+ oxidoreductase, EC 1.5.1.-, 1.5.1.29, 1.5.1.38, 1.5.1.39
   2 H(+) + flavin mononucleotide + NADPH <-> FMNH2 + NADP(+)  (intracellular)
   Genes: MetaCyc_GJI1_271_MONOMER or MetaCyc_GJI1_1616_MONOMER
   KEGG R05706

7. 2-amino-5-formylamino-6-(5-phospho-D-ribosylamino)pyrimidin-4(3H)-one amidohydrolase, EC 3.5.1.102
   H2O + 2-amino-5-formylamino-6-(1-D-ribosylamino)pyrimidin-4(3H)-one 5'-phosphate <-> H(+) + formate + 2,5-diamino-4-hydroxy-6-(5-phosphonatoribosylamino)pyrimidine(3-)  (intracellular)
   KEGG R09374

8. D-ribulose 5-phosphate formate-lyase (L-3,4-dihydroxybutan-2-one 4-phosphate-forming), EC 4.1.99.12
   H(+) + 1-deoxy-L-glycero-tetrulose 4-phosphate + formate <-> D-ribulose 5-phosphate(2-)  (intracellular)
   Genes: ribA or ribB or MetaCyc_GJI1_1318_MONOMER
   KEGG R07281

9. ATP:FMN adenylyltransferase, EC 2.7.7.2
   H(+) + ATP + flavin mononucleotide <-> diphosphate(3-) + FAD  (intracellular)
   Genes: ARCPR_RS07865 or MetaCyc_GJI1_1622_MONOMER
   KEGG R00161

10. CTP:riboflavin 5'-phosphotransferase, EC 2.7.1.161
   H(+) + CDP + flavin mononucleotide <-> riboflavin + CTP(3-)  (intracellular)
   Genes: ARCPR_RS06395 or MetaCyc_GJI1_1319_MONOMER
   KEGG R08574

11. 6,7-Dimethyl-8-(1-D-ribityl)lumazine:6,7-dimethyl-8-(1-D-ribityl)lumazine 2,3-butanediyltransferase, EC 2.5.1.9
   H(+) + riboflavin + 5-amino-6-(D-ribitylamino)uracil <-> H(+) + 2 6,7-dimethyl-8-(1-D-ribityl)lumazine  (intracellular)
   Genes: ribC or MetaCyc_GJI1_491_MONOMER or MetaCyc_GJI1_543_MONOMER
   KEGG R00066

12. 5-amino-6-(D-ribitylamino)uracil butanedionetransferase, EC 2.5.1.78, 2.5.1.9
   H(+) + 6,7-dimethyl-8-(1-D-ribityl)lumazine + 2 H2O + phosphate <-> H(+) + 1-deoxy-L-glycero-tetrulose 4-phosphate + 5-amino-6-(D-ribitylamino)uracil  (intracellular)
   Genes: ribH or MetaCyc_GJI1_543_MONOMER
   KEGG R04457

13. ATP:riboflavin 5'-phosphotransferase, EC 2.7.1.26
   H(+) + flavin mononucleotide + ADP <-> riboflavin + ATP  (intracellular)
   Genes: ARCPR_RS06395
   KEGG R00549

14. GTP 8,9-hydrolase (phosphate-forming), EC 3.5.4.29
   3 H2O + GTP <-> 2 H(+) + 2-amino-5-formylamino-6-(1-D-ribosylamino)pyrimidin-4(3H)-one 5'-phosphate + 2 phosphate  (intracellular)
   KEGG R07306

Genes: ribA, ribB, MetaCyc_GJI1_1318_MONOMER, MetaCyc_GJI1_1179_MONOMER, ribH, MetaCyc_GJI1_543_MONOMER, ribC, MetaCyc_GJI1_491_MONOMER, ARCPR_RS06395, MetaCyc_GJI1_1319_MONOMER, ARCPR_RS05285, ARCPR_RS07865, MetaCyc_GJI1_1622_MONOMER, MetaCyc_GJI1_1087_MONOMER, MetaCyc_GJI1_271_MONOMER, MetaCyc_GJI1_1616_MONOMER

Subsystem: Riboflavin metabolism